A KEGG organism pathway
Organism: Loigolactobacillus coryniformis subsp. torquens (Prokaryotes > Bacteria > Bacilli > Loigolactobacillus)
Projected from a reference pathway through KEGG orthologs, so not all of it need apply to this organism.

Reaction sequence 1:
Step 1: alpha-D-Glucose => alpha-D-Glucose 6-phosphate. ATP + alpha-D-Glucose <=> ADP + alpha-D-Glucose 6-phosphate (R01786, EC 2.7.1.2). Catalysed by glucokinase: LC20004_08820.
Step 2: alpha-D-Glucose 6-phosphate <=> D-Fructose 6-phosphate (R13199, EC 5.3.1.9). Catalysed by glucose-6-phosphate isomerase: pgi (LC20004_10180).
Step 3: D-Fructose 6-phosphate => D-Fructose 1,6-bisphosphate. ATP + D-Fructose 6-phosphate <=> ADP + D-Fructose 1,6-bisphosphate (R00756, EC 2.7.1.11). Catalysed by 6-phosphofructokinase 1: LC20004_07585.
Step 4: D-Fructose 1,6-bisphosphate <=> Glycerone phosphate + D-Glyceraldehyde 3-phosphate (R01068, EC 4.1.2.13). Catalysed by fructose-bisphosphate aldolase, class II: LC20004_11535.
Step 5: Glycerone phosphate <=> D-Glyceraldehyde 3-phosphate. D-Glyceraldehyde 3-phosphate <=> Glycerone phosphate (R01015, EC 5.3.1.1). Catalysed by triosephosphate isomerase (TIM): LC20004_10775.
Step 6: D-Glyceraldehyde 3-phosphate <=> 3-Phospho-D-glyceroyl phosphate. D-Glyceraldehyde 3-phosphate + Orthophosphate + NAD+ <=> 3-Phospho-D-glyceroyl phosphate + NADH + H+ (R01061, EC 1.2.1.12). Catalysed by glyceraldehyde 3-phosphate dehydrogenase (phosphorylating): LC20004_10785.
Step 7: 3-Phospho-D-glyceroyl phosphate <=> 3-Phospho-D-glycerate. ATP + 3-Phospho-D-glycerate <=> ADP + 3-Phospho-D-glyceroyl phosphate (R01512, EC 2.7.2.3). Catalysed by phosphoglycerate kinase: LC20004_10780.
Step 8: 3-Phospho-D-glycerate <=> 2-Phospho-D-glycerate. 2-Phospho-D-glycerate <=> 3-Phospho-D-glycerate (R01518, EC 5.4.2.11). Catalysed by 2,3-bisphosphoglycerate-dependent phosphoglycerate mutase: LC20004_05270, gpmA (LC20004_11230).
Step 9: 2-Phospho-D-glycerate <=> Phosphoenolpyruvate. 2-Phospho-D-glycerate <=> Phosphoenolpyruvate + H2O (R00658, EC 4.2.1.11). Catalysed by enolase 1/2/3: LC20004_10590.
Step 10: Phosphoenolpyruvate => Pyruvate. ATP + Pyruvate <=> ADP + Phosphoenolpyruvate (R00200, EC 2.7.1.40). Catalysed by pyruvate kinase: LC20004_07590.

Reaction sequence 2:
Step 1: beta-D-Glucose 6-phosphate => D-Glucono-1,5-lactone 6-phosphate. beta-D-Glucose 6-phosphate + NADP+ <=> D-Glucono-1,5-lactone 6-phosphate + NADPH + H+ (R02736, EC 1.1.1.363, 1.1.1.49). Catalysed by glucose-6-phosphate 1-dehydrogenase: LC20004_10075. Alternatively: beta-D-Glucose 6-phosphate + NAD+ <=> D-Glucono-1,5-lactone 6-phosphate + NADH + H+ (R10907, EC 1.1.1.363). Catalysed by glucose-6-phosphate 1-dehydrogenase: LC20004_10075.
Step 2: D-Glucono-1,5-lactone 6-phosphate => 6-Phospho-D-gluconate. D-Glucono-1,5-lactone 6-phosphate + H2O <=> 6-Phospho-D-gluconate (R02035, EC 3.1.1.31). Catalysed by 6-phosphogluconolactonase: LC20004_10290.
Step 3: 6-Phospho-D-gluconate => D-Ribulose 5-phosphate. 6-Phospho-D-gluconate + NADP+ <=> D-Ribulose 5-phosphate + CO2 + NADPH + H+ (R01528, EC 1.1.1.44). Catalysed by 6-phosphogluconate dehydrogenase: LC20004_02985, LC20004_08970. Alternatively: 6-Phospho-D-gluconate + NAD+ <=> D-Ribulose 5-phosphate + CO2 + NADH + H+ (R10221, EC 1.1.1.343). Catalysed by 6-phosphogluconate dehydrogenase: LC20004_02985, LC20004_08970.

Reaction sequence 3:
Step 1: D-Ribulose 5-phosphate + Formaldehyde <=> D-arabino-Hex-3-ulose 6-phosphate (R05338, EC 4.1.2.43). Catalysed by 3-hexulose-6-phosphate synthase: LC20004_14635.
Step 2: D-arabino-Hex-3-ulose 6-phosphate <=> D-Fructose 6-phosphate (R05339, EC 5.3.1.27). Catalysed by 6-phospho-3-hexuloisomerase: LC20004_14630.
Step 3: D-Fructose 6-phosphate => D-Fructose 1,6-bisphosphate. Reaction R00756 (LC20004_07585), as in step 3 of reaction sequence 1.
Step 4: D-Fructose 1,6-bisphosphate <=> D-Glyceraldehyde 3-phosphate. Reaction R01068 (LC20004_11535), as in step 4 of reaction sequence 1.

Reaction sequence 4:
Step 1: Oxaloacetate + Acetyl-CoA <=> Citrate. Citrate + CoA <=> Acetyl-CoA + H2O + Oxaloacetate (R00351, EC 2.3.3.5). Catalysed by 2-methylcitrate synthase: LC20004_12330.
Step 2: Citrate => Isocitrate. Citrate <=> cis-Aconitate + H2O (R01325, EC 4.2.1.3). Catalysed by aconitate hydratase A / 2-methylisocitrate dehydratase: LC20004_12325. Then: Isocitrate <=> cis-Aconitate + H2O (R01900, EC 4.2.1.3). Catalysed by aconitate hydratase A / 2-methylisocitrate dehydratase: LC20004_12325. Alternatively: Citrate <=> Isocitrate (R01324, EC 4.2.1.3). Catalysed by aconitate hydratase A / 2-methylisocitrate dehydratase: LC20004_12325.
Step 3: Isocitrate => 2-Oxoglutarate. Isocitrate + NADP+ <=> Oxalosuccinate + NADPH + H+ (R01899, EC 1.1.1.42). Catalysed by isocitrate dehydrogenase: LC20004_12335. Then: Oxalosuccinate <=> 2-Oxoglutarate + CO2 (R00268, EC 1.1.1.42). Catalysed by isocitrate dehydrogenase: LC20004_12335. Alternatively: Isocitrate + NADP+ <=> 2-Oxoglutarate + CO2 + NADPH + H+ (R00267, EC 1.1.1.42). Catalysed by isocitrate dehydrogenase: LC20004_12335.

Reaction sequence 5:
Step 1: L-Serine => O-Acetyl-L-serine. L-Serine + Acetyl-CoA <=> O-Acetyl-L-serine + CoA (R00586, EC 2.3.1.30). Catalysed by serine O-acetyltransferase: LC20004_03795.
Step 2: O-Acetyl-L-serine + Hydrogen sulfide => L-Cysteine. O-Acetyl-L-serine + Hydrogen sulfide <=> L-Cysteine + Acetate (R00897, EC 2.5.1.47). Catalysed by cysteine synthase: LC20004_03805.

Reaction sequence 6:
Step 1: Acetyl-CoA <=> Acetyl phosphate. Acetyl-CoA + Orthophosphate <=> CoA + Acetyl phosphate (R00230, EC 2.3.1.8). Catalysed by phosphate acetyltransferase: LC20004_04775.
Step 2: Acetyl phosphate <=> Acetate. ATP + Acetate <=> ADP + Acetyl phosphate (R00315, EC 2.7.2.1). Catalysed by acetate kinase: LC20004_00840, LC20004_04090, LC20004_04945.

Reaction sequence 7 (genes listed for only part of it):
Step 1: beta-D-Glucose 6-phosphate => D-Glucono-1,5-lactone 6-phosphate. Reaction R02736 (LC20004_10075), as in step 1 of reaction sequence 2. Alternatively: Reaction R10907 (LC20004_10075), as in step 1 of reaction sequence 2.
Step 2: D-Glucono-1,5-lactone 6-phosphate => 6-Phospho-D-gluconate. Reaction R02035 (LC20004_10290), as in step 2 of reaction sequence 2.
Step 3: 6-Phospho-D-gluconate => D-Ribulose 5-phosphate. Reaction R01528 (LC20004_02985, LC20004_08970), as in step 3 of reaction sequence 2. Alternatively: Reaction R10221 (LC20004_02985, LC20004_08970), as in step 3 of reaction sequence 2.
Step 4: D-Ribulose 5-phosphate <=> D-Xylulose 5-phosphate (R01529, EC 5.1.3.1). Catalysed by ribulose-phosphate 3-epimerase: LC20004_08635.
Step 5: From the product of step 3: D-Ribulose 5-phosphate <=> D-Ribose 5-phosphate. D-Ribose 5-phosphate <=> D-Ribulose 5-phosphate (R01056, EC 5.3.1.6). Catalysed by ribose 5-phosphate isomerase A: LC20004_09765.
Step 6: D-Ribose 5-phosphate + D-Xylulose 5-phosphate <=> Sedoheptulose 7-phosphate + D-Glyceraldehyde 3-phosphate. Sedoheptulose 7-phosphate + D-Glyceraldehyde 3-phosphate <=> D-Ribose 5-phosphate + D-Xylulose 5-phosphate (R01641, EC 2.2.1.1). Catalysed by transketolase: LC20004_06230.
Step 7: Sedoheptulose 7-phosphate + D-Glyceraldehyde 3-phosphate <=> D-Erythrose 4-phosphate + D-Fructose 6-phosphate. Reaction R08575. No gene is listed for this step.
Step 8: D-Erythrose 4-phosphate + D-Xylulose 5-phosphate <=> D-Fructose 6-phosphate + D-Glyceraldehyde 3-phosphate. D-Fructose 6-phosphate + D-Glyceraldehyde 3-phosphate <=> D-Erythrose 4-phosphate + D-Xylulose 5-phosphate (R01067, EC 2.2.1.1). Catalysed by transketolase: LC20004_06230.
Step 9: D-Fructose 6-phosphate <=> alpha-D-Glucose 6-phosphate. Reaction R13199 (pgi), as in step 2 of reaction sequence 1.
Step 10: alpha-D-Glucose 6-phosphate <=> beta-D-Glucose 6-phosphate (R02739, EC 5.3.1.9). Catalysed by glucose-6-phosphate isomerase: pgi.

Reaction sequence 8 (genes listed for only part of it):
Step 1: D-Gluconic acid => 2-Dehydro-3-deoxy-D-gluconate. Reaction R01538. No gene is listed for this step.
Step 2: 2-Dehydro-3-deoxy-D-gluconate => 2-Dehydro-3-deoxy-6-phospho-D-gluconate. ATP + 2-Dehydro-3-deoxy-D-gluconate <=> ADP + 2-Dehydro-3-deoxy-6-phospho-D-gluconate (R01541, EC 2.7.1.45). Catalysed by 2-dehydro-3-deoxygluconokinase: LC20004_14640.
Step 3: 2-Dehydro-3-deoxy-6-phospho-D-gluconate <=> D-Glyceraldehyde 3-phosphate + Pyruvate (R05605, EC 4.1.2.14). Catalysed by 2-dehydro-3-deoxyphosphogluconate aldolase / (4S)-4-hydroxy-2-oxoglutarate aldolase: LC20004_14625.
Step 4: D-Glyceraldehyde 3-phosphate <=> 3-Phospho-D-glyceroyl phosphate. Reaction R01061 (LC20004_10785), as in step 6 of reaction sequence 1.
Step 5: 3-Phospho-D-glyceroyl phosphate <=> 3-Phospho-D-glycerate. Reaction R01512 (LC20004_10780), as in step 7 of reaction sequence 1.

Reaction sequence 9 (genes listed for only part of it):
Step 1: 3-Phospho-D-glycerate => 3-Phosphonooxypyruvate. 3-Phospho-D-glycerate + NAD+ <=> 3-Phosphonooxypyruvate + NADH + H+ (R01513, EC 1.1.1.95). Catalysed by D-3-phosphoglycerate dehydrogenase / 2-oxoglutarate reductase: LC20004_12115.
Step 2: 3-Phosphonooxypyruvate => O-Phospho-L-serine. O-Phospho-L-serine + 2-Oxoglutarate <=> 3-Phosphonooxypyruvate + L-Glutamate (R04173, EC 2.6.1.52). Catalysed by phosphoserine aminotransferase: LC20004_12120.
Step 3: O-Phospho-L-serine => L-Serine. Reaction R00582. No gene is listed for this step.

Further reactions:
  Acetyl-CoA => Malonyl-CoA. ATP + Acetyl-CoA + HCO3- <=> ADP + Orthophosphate + Malonyl-CoA (R00742, EC 6.4.1.2). Catalysed by acetyl-CoA carboxylase, biotin carboxylase subunit: LC20004_01615, LC20004_05240; acetyl-CoA carboxylase carboxyl transferase subunit alpha: LC20004_01625, LC20004_05250; acetyl-CoA carboxylase carboxyl transferase subunit beta: LC20004_01620, LC20004_05245; acetyl-CoA carboxylase biotin carboxyl carrier protein: LC20004_01605, LC20004_05235.
  Fumarate <=> (S)-Malate. (S)-Malate <=> Fumarate + H2O (R01082, EC 4.2.1.2). Catalysed by fumarate hydratase, class II: LC20004_03970.
  Acetyl-CoA <=> Pyruvate. 2 Reduced ferredoxin + Acetyl-CoA + CO2 + 2 H+ <=> 2 Oxidized ferredoxin + Pyruvate + CoA (R01196, EC 1.2.7.1). Catalysed by pyruvate-ferredoxin/flavodoxin oxidoreductase: LC20004_04395.
  Pyruvate => Phosphoenolpyruvate. ATP + Pyruvate + H2O <=> AMP + Phosphoenolpyruvate + Orthophosphate (R00199, EC 2.7.9.2). Catalysed by pyruvate, water dikinase: LC20004_07775.
  D-Erythrose 4-phosphate + Glycerone phosphate => Sedoheptulose 1,7-bisphosphate. Sedoheptulose 1,7-bisphosphate <=> Glycerone phosphate + D-Erythrose 4-phosphate (R01829, EC 4.1.2.13). Catalysed by fructose-bisphosphate aldolase, class II: LC20004_11535.
  Acetyl-CoA <=> Pyruvate. Pyruvate + CoA + Oxidized flavodoxin <=> Acetyl-CoA + CO2 + Reduced flavodoxin (R10866, EC 1.2.8.1). Catalysed by pyruvate-ferredoxin/flavodoxin oxidoreductase: LC20004_04395.
  Pyruvate => Phosphoenolpyruvate. ATP + Pyruvate + Orthophosphate <=> AMP + Phosphoenolpyruvate + Diphosphate (R00206, EC 2.7.9.1). Catalysed by pyruvate, orthophosphate dikinase: LC20004_00945.
  Pyruvate => Oxaloacetate. ATP + Pyruvate + HCO3- <=> ADP + Orthophosphate + Oxaloacetate (R00344, EC 6.4.1.1). Catalysed by pyruvate carboxylase: LC20004_06670.
  Hydrogen peroxide => Oxygen. 2 Hydrogen peroxide <=> Oxygen + 2 H2O (R00009, EC 1.11.1.6). Catalysed by catalase: LC20004_14205.
  Glycine => L-Serine. 5,10-Methylenetetrahydrofolate + Glycine + H2O <=> Tetrahydrofolate + L-Serine (R00945, EC 2.1.2.1). Catalysed by glycine hydroxymethyltransferase: glyA (LC20004_06055).
  Hydroxypyruvate => D-Glycerate. D-Glycerate + NAD+ <=> Hydroxypyruvate + NADH + H+ (R01388, EC 1.1.1.29). Catalysed by glycerate dehydrogenase: LC20004_13125.
  Formate + Tetrahydrofolate => 10-Formyltetrahydrofolate. Tetrahydrofolate + Formate + ATP <=> ADP + Orthophosphate + 10-Formyltetrahydrofolate (R00943, EC 6.3.4.3). Catalysed by formate--tetrahydrofolate ligase: LC20004_07965.
  10-Formyltetrahydrofolate => 5,10-Methenyltetrahydrofolate. 5,10-Methenyltetrahydrofolate + H2O <=> 10-Formyltetrahydrofolate + H+ (R01655, EC 3.5.4.9). Catalysed by methylenetetrahydrofolate dehydrogenase (NADP+) / methenyltetrahydrofolate cyclohydrolase: LC20004_02910, LC20004_08725; methenyltetrahydrofolate cyclohydrolase: LC20004_02905.
  5,10-Methenyltetrahydrofolate => 5,10-Methylenetetrahydrofolate. 5,10-Methylenetetrahydrofolate + NADP+ <=> 5,10-Methenyltetrahydrofolate + NADPH (R01220, EC 1.5.1.5). Catalysed by methylenetetrahydrofolate dehydrogenase (NADP+) / methenyltetrahydrofolate cyclohydrolase: LC20004_02910, LC20004_08725.
  Oxaloacetate => Phosphoenolpyruvate. ATP + Oxaloacetate <=> ADP + Phosphoenolpyruvate + CO2 (R00341, EC 4.1.1.49). Catalysed by phosphoenolpyruvate carboxykinase (ATP): LC20004_07360.
  D-Ribose 5-phosphate <=> 5-Phospho-alpha-D-ribose 1-diphosphate. ATP + D-Ribose 5-phosphate <=> AMP + 5-Phospho-alpha-D-ribose 1-diphosphate (R01049, EC 2.7.6.1). Catalysed by ribose-phosphate pyrophosphokinase: LC20004_00875, LC20004_02605.
  (Z)-But-2-ene-1,2,3-tricarboxylate <=> (2S,3R)-3-Hydroxybutane-1,2,3-tricarboxylate. (2S,3R)-3-Hydroxybutane-1,2,3-tricarboxylate <=> (Z)-But-2-ene-1,2,3-tricarboxylate + H2O (R04425, EC 4.2.1.99). Catalysed by aconitate hydratase A / 2-methylisocitrate dehydratase: LC20004_12325.
  alpha-D-Glucose 6-phosphate <=> beta-D-Fructose 6-phosphate (R02740, EC 5.3.1.9). Catalysed by glucose-6-phosphate isomerase: pgi.
  L-Serine => Ammonia + Pyruvate. L-Serine <=> Pyruvate + Ammonia (R00220, EC 4.3.1.17, 4.3.1.19). Catalysed by L-serine dehydratase: LC20004_12830, LC20004_12835, LC20004_13615, LC20004_13895, LC20004_13900; threonine dehydratase: LC20004_13555.
  Ammonia => Carbamoyl phosphate. ATP + Ammonia + HCO3- <=> ADP + Carbamoyl phosphate + H2O (R00150, EC 2.7.2.2). Catalysed by carbamate kinase: LC20004_04310.
  D-Gluconic acid => 6-Phospho-D-gluconate. ATP + D-Gluconic acid <=> ADP + 6-Phospho-D-gluconate (R01737, EC 2.7.1.12). Catalysed by gluconokinase: LC20004_00440.

Name of this pathway: Carbon metabolism - Loigolactobacillus coryniformis subsp. torquens
KEGG pathway lcy01200
Class: Pathway map

Carbon metabolism is the most basic aspect of life. This map presents an overall view of central carbon metabolism, where the number of carbons is shown for each compound denoted by a circle, excluding a cofactor (CoA, CoM, THF, or THMPT) that is replaced by an asterisk. The map contains carbon utilization pathways of glycolysis (map00010), pentose phosphate pathway (map00030), and citrate cycle (map00020), and six known carbon fixation pathways (map00710 and map00720) as well as some pathways of methane metabolism (map00680). The six carbon fixation pathways are: (1) reductive pentose phosphate cycle (Calvin cycle) in plants and cyanobacteria that perform oxygenic photosynthesis, (2) reductive citrate cycle in photosynthetic green sulfur bacteria and some chemolithoautotrophs, (3) 3-hydroxypropionate bi-cycle in photosynthetic green nonsulfur bacteria, two variants of 4-hydroxybutyrate pathways in Crenarchaeota called (4) hydroxypropionate-hydroxybutyrate cycle and (5) dicarboxylate-hydroxybutyrate cycle, and (6) reductive acetyl-CoA pathway in methanogenic bacteria.

Modules complete in this genome:
  Cysteine biosynthesis, serine => cysteine (M00021)
  Formaldehyde assimilation, ribulose monophosphate pathway (M00345)
  Citrate cycle, first carbon oxidation, oxaloacetate => 2-oxoglutarate (M00010)
  Glycolysis, core module involving three-carbon compounds (M00002)
  PRPP biosynthesis, ribose-5P => PRPP (M00005)
  Pentose phosphate pathway, oxidative phase, glucose-6P => ribulose-5P (M00006)
  Glycolysis (Embden-Meyerhof pathway), glucose => pyruvate (M00001)
  Phosphate acetyltransferase-acetate kinase pathway, acetyl-CoA => acetate (M00579)
  Pentose phosphate pathway, archaea, fructose-6P => ribose-5P (M00580)
  Pyruvate oxidation, pyruvate => acetyl-CoA (M00307)
